One subsystem of AGORA2 Escherichia coli MS 45 1, a genome-scale metabolic model of Escherichia coli MS 45 1, version 2.01: 3 reactions and 1 gene.

reaction | equation | compartment | EC | gene rule | PMID
3-fluorocyclohexadiene-cis,cis-1,2-diol-1-carboxylate:NAD+oxidoreductase (decarboxylating) | 3-Fluorocyclohexadiene-cis,cis-1,2-diol-1-carboxylate + NAD+ => 3-Fluorocatechol + CO2 + NADH | cytosol | - | WP_000347672.1 | -
4-fluorocyclohexadiene-cis,cis-1,2-diol-1-carboxylate:NAD+oxidoreductase (decarboxylating) | 4-Fluorocyclohexadiene-cis,cis-1,2-diol-1-carboxylate + NAD+ <=> 4-Fluorocatechol + CO2 + NADH | cytosol | - | WP_000347672.1 | -
5-Fluorocyclohexadiene-cis,cis-1,2-diol-1-carboxylate:NAD+oxidoreductase (decarboxylating) | 5-Fluorocyclohexadiene-cis,cis-1,2-diol-1-carboxylate + NAD+ <=> 4-Fluorocatechol + CO2 + NADH | cytosol | - | WP_000347672.1 | -

Subsystem: Fluorobenzoate degradation